One subsystem of model_modified (SysBioChalmers/EnzymeConstrained_humanModels), a genome-scale metabolic model of Homo sapiens: 55 reactions and 2 genes.

1. HMR_2591, EC 2.3.1.21
   CoA + O-acetylcarnitine <=> acetyl-CoA + L-carnitine  (cytosol)
   Genes: CPT1A or CPT1B
   Evidence: PMID 14598172, 2351134, 6361812, 8132483

2. HMR_0159, EC 2.3.1.21
   butyryl-CoA + L-carnitine <=> CoA + O-butanoylcarnitine  (cytosol)
   Genes: CPT1A or CPT1B
   Evidence: PMID 12133002, 4475632, 5810070

3. HMR_2594, EC 2.3.1.21
   CoA + O-propanoylcarnitine <=> L-carnitine + propanoyl-CoA  (cytosol)
   Genes: CPT1A or CPT1B
   Evidence: PMID 12133002, 4475632, 5810070

4. HMR_2599, EC 2.3.1.21
   CoA + malonyl-carnitin <=> L-carnitine + malonyl-CoA  (cytosol)
   Genes: CPT1A or CPT1B
   Evidence: PMID 1735445, 1988962, 2355017, 6361812, 7892212

5. Carnitine O-Palmitoyltransferase, EC 2.3.1.21
   CoA + dodecanoylcarnitine <=> lauroyl-CoA + L-carnitine  (cytosol)
   Genes: CPT1A or CPT1B

6. HMR_2605, EC 2.3.1.21
   CoA + tridecanoylcarnitine <=> L-carnitine + tridecanoyl-CoA  (cytosol)
   Genes: CPT1A or CPT1B

7. Carnitine O-Palmitoyltransferase, EC 2.3.1.21
   CoA + tetradecanoylcarnitine <=> L-carnitine + myristoyl-CoA  (cytosol)
   Genes: CPT1A or CPT1B

8. Carnitine O-Palmitoyltransferase, EC 2.3.1.21
   (9E)-tetradecenoyl-CoA + L-carnitine <=> CoA + tetradecenoylcarnitine(5)  (cytosol)
   Genes: CPT1A or CPT1B

9. HMR_2614, EC 2.3.1.21
   (7Z)-tetradecenoyl-CoA + L-carnitine <=> CoA + tetradecenoylcarnitine(7)  (cytosol)
   Genes: CPT1A or CPT1B

10. Carnitine O-Palmitoyltransferase, EC 2.3.1.21
   5-tetradecenoyl-CoA + L-carnitine <=> CoA + tetradecenoylcarnitine(9)  (cytosol)
   Genes: CPT1A or CPT1B

11. HMR_2623, EC 2.3.1.21
   CoA + pentadecanoylcarnitine <=> L-carnitine + pentadecanoyl-CoA  (cytosol)
   Genes: CPT1A or CPT1B

12. HMR_2626, EC 2.3.1.21
   CoA + L-palmitoylcarnitine <=> L-carnitine + palmitoyl-CoA  (cytosol)
   Genes: CPT1A or CPT1B
   Evidence: PMID 1735445, 1988962, 2355017, 6361812, 7892212, 14517221, 9691089, 11790793, 14711372, 11356169, 9344464

13. Carnitine O-Palmitoyltransferase, EC 2.3.1.21
   7-hexadecenoyl-CoA + L-carnitine <=> CoA + hexadecenoylcarnitine(9)  (cytosol)
   Genes: CPT1A or CPT1B

14. HMR_2636, EC 2.3.1.21
   CoA + palmitoleoyl-carnitine <=> L-carnitine + palmitoleoyl-CoA  (cytosol)
   Genes: CPT1A or CPT1B
   Evidence: PMID 1735445, 1988962, 2355017, 6361812, 7892212

15. HMR_2642, EC 2.3.1.21
   CoA + heptadecanoylcarnitine <=> heptadecanoyl-CoA + L-carnitine  (cytosol)
   Genes: CPT1A or CPT1B

16. Carnitine O-Palmitoyltransferase, EC 2.3.1.21
   (10Z)-heptadecenoyl-CoA + L-carnitine <=> CoA + heptadecenoylcarnitine(7)  (cytosol)
   Genes: CPT1A or CPT1B

17. Carnitine O-Palmitoyltransferase, EC 2.3.1.21
   9-heptadecenoyl-CoA + L-carnitine <=> CoA + heptadecenoylcarnitine(8)  (cytosol)
   Genes: CPT1A or CPT1B

18. HMR_2654, EC 2.3.1.21
   CoA + stearoylcarnitine <=> L-carnitine + stearoyl-CoA  (cytosol)
   Genes: CPT1A or CPT1B

19. Carnitine O-Palmitoyltransferase, EC 2.3.1.21
   (13Z)-octadecenoyl-CoA + L-carnitine <=> CoA + octadecenoylcarnitine(5)  (cytosol)
   Genes: CPT1A or CPT1B

20. HMR_2660, EC 2.3.1.21
   CoA + octadecenoylcarnitine(7) <=> cis-vaccenoyl-CoA + L-carnitine  (cytosol)
   Genes: CPT1A or CPT1B

21. HMR_2663, EC 2.3.1.21
   CoA + L-oleoylcarnitine <=> L-carnitine + oleoyl-CoA  (cytosol)
   Genes: CPT1A or CPT1B
   Evidence: PMID 1735445, 1988962, 2355017, 6361812, 7892212

22. Carnitine O-Palmitoyltransferase, EC 2.3.1.21
   (9E)-octadecenoyl-CoA + L-carnitine <=> (9E)-octadecenoylcarnitine + CoA  (cytosol)
   Genes: CPT1A or CPT1B

23. Carnitine O-Palmitoyltransferase, EC 2.3.1.21
   (7Z)-octadecenoyl-CoA + L-carnitine <=> CoA + octadecenoylcarnitine(11)  (cytosol)
   Genes: CPT1A or CPT1B

24. HMR_2672, EC 2.3.1.21
   (6Z,9Z)-octadecadienoyl-CoA + L-carnitine <=> (6Z,9Z)-octadecadienoylcarnitine + CoA  (cytosol)
   Genes: CPT1A or CPT1B

25. Carnitine O-Palmitoyltransferase, EC 2.3.1.21
   CoA + nonadecanoylcarnitine <=> L-carnitine + nonadecanoyl-CoA  (cytosol)
   Genes: CPT1A or CPT1B

26. HMR_2678, EC 2.3.1.21
   CoA + eicosanoylcarnitine <=> eicosanoyl-CoA + L-carnitine  (cytosol)
   Genes: CPT1A or CPT1B

27. Carnitine O-Palmitoyltransferase, EC 2.3.1.21
   (13Z)-eicosenoyl-CoA + L-carnitine <=> CoA + eicosenoylcarnitine(7)  (cytosol)
   Genes: CPT1A or CPT1B

28. Carnitine O-Palmitoyltransferase, EC 2.3.1.21
   (11Z)-eicosenoyl-CoA + L-carnitine <=> CoA + eicosenoylcarnitine(9)  (cytosol)
   Genes: CPT1A or CPT1B

29. Carnitine O-Palmitoyltransferase, EC 2.3.1.21
   9-eicosenoyl-CoA + L-carnitine <=> CoA + eicosenoylcarnitine(11)  (cytosol)
   Genes: CPT1A or CPT1B

30. Carnitine O-Palmitoyltransferase, EC 2.3.1.21
   (8Z,11Z)-eicosadienoyl-CoA + L-carnitine <=> (8Z,11Z)-eicosadienoylcarnitine + CoA  (cytosol)
   Genes: CPT1A or CPT1B

31. Carnitine O-Palmitoyltransferase, EC 2.3.1.21
   (5Z,8Z,11Z)-eicosatrienoyl-CoA + L-carnitine <=> (5Z,8Z,11Z)-eicosatrienoylcarnitine + CoA  (cytosol)
   Genes: CPT1A or CPT1B

32. Carnitine O-Palmitoyltransferase, EC 2.3.1.21
   CoA + heneicosanoylcarnitine <=> heneicosanoyl-CoA + L-carnitine  (cytosol)
   Genes: CPT1A or CPT1B

33. Carnitine O-Palmitoyltransferase, EC 2.3.1.21
   CoA + docosanoylcarnitine <=> docosanoyl-CoA + L-carnitine  (cytosol)
   Genes: CPT1A or CPT1B

34. Carnitine O-Palmitoyltransferase, EC 2.3.1.21
   (13Z)-docosenoyl-CoA + L-carnitine <=> CoA + docosenoylcarnitine  (cytosol)
   Genes: CPT1A or CPT1B

35. Carnitine O-Palmitoyltransferase, EC 2.3.1.21
   (11Z)-docosenoyl-CoA + L-carnitine <=> CoA + docosenoylcarnitine(11)  (cytosol)
   Genes: CPT1A or CPT1B

36. Carnitine O-Palmitoyltransferase, EC 2.3.1.21
   CoA + octadecatrienoylcarnitine <=> L-carnitine + linolenoyl-CoA  (cytosol)
   Genes: CPT1A or CPT1B

37. HMR_2714, EC 2.3.1.21
   (6Z,9Z,12Z,15Z)-octadecatetraenoyl-CoA + L-carnitine <=> (6Z,9Z,12Z,15Z)-octadecatetraenoylcarnitine + CoA  (cytosol)
   Genes: CPT1A or CPT1B

38. HMR_2717, EC 2.3.1.21
   (8Z,11Z,14Z,17Z)-eicosatetraenoyl-CoA + L-carnitine <=> (8Z,11Z,14Z,17Z)-eicosatetraenoylcarnitine + CoA  (cytosol)
   Genes: CPT1A or CPT1B

39. HMR_2720, EC 2.3.1.21
   (5Z,8Z,11Z,14Z,17Z)-eicosapentaenoyl-CoA + L-carnitine <=> (5Z,8Z,11Z,14Z,17Z)-eicosapentaenoylcarnitine + CoA  (cytosol)
   Genes: CPT1A or CPT1B

40. HMR_2726, EC 2.3.1.21
   (7Z,10Z,13Z,16Z,19Z)-docosapentaenoyl-CoA + L-carnitine <=> (7Z,10Z,13Z,16Z,19Z)-docosapentaenoylcarnitine + CoA  (cytosol)
   Genes: CPT1A or CPT1B

41. HMR_2730, EC 2.3.1.21
   (4Z,7Z,10Z,13Z,16Z,19Z)-docosahexaenoyl-CoA + L-carnitine <=> CoA + docosahexaenoylcarnitine  (cytosol)
   Genes: CPT1A or CPT1B

42. Carnitine O-Palmitoyltransferase, EC 2.3.1.21
   (11Z,14Z,17Z)-eicosatrienoyl-CoA + L-carnitine <=> (11Z,14Z,17Z)-eicosatrienoylcarnitine + CoA  (cytosol)
   Genes: CPT1A or CPT1B

43. Carnitine O-Palmitoyltransferase, EC 2.3.1.21
   13,16,19-docosatrienoyl-CoA + L-carnitine <=> 13,16,19-docosatrienoylcarnitine + CoA  (cytosol)
   Genes: CPT1A or CPT1B

44. Carnitine O-Palmitoyltransferase, EC 2.3.1.21
   10,13,16,19-docosatetraenoyl-CoA + L-carnitine <=> 10,13,16,19-docosatetraenoylcarnitine + CoA  (cytosol)
   Genes: CPT1A or CPT1B

45. HMR_2742, EC 2.3.1.21
   CoA + linoleic-carnitine <=> L-carnitine + linoleoyl-CoA  (cytosol)
   Genes: CPT1A or CPT1B
   Evidence: PMID 1735445, 1988962, 2355017, 6361812, 7892212

46. HMR_2746, EC 2.3.1.21
   CoA + gamma-linolenoylcarnitine <=> gamma-linolenoyl-CoA + L-carnitine  (cytosol)
   Genes: CPT1A or CPT1B

47. HMR_2752, EC 2.3.1.21
   CoA + eicosatrienoylcarnitine <=> dihomo-gamma-linolenoyl-CoA + L-carnitine  (cytosol)
   Genes: CPT1A or CPT1B

48. HMR_2755, EC 2.3.1.21
   arachidonyl-carnitine + CoA <=> arachidonyl-CoA + L-carnitine  (cytosol)
   Genes: CPT1A or CPT1B
   Evidence: PMID 1735445, 1988962, 2355017, 6361812, 7892212

49. HMR_2759, EC 2.3.1.21
   (7Z,10Z,13Z,16Z)-docosatetraenoyl-CoA + L-carnitine <=> CoA + ocosatetraenoylcarnitine  (cytosol)
   Genes: CPT1A or CPT1B

50. HMR_2762, EC 2.3.1.21
   (4Z,7Z,10Z,13Z,16Z)-docosapentaenoyl-CoA + L-carnitine <=> (4Z,7Z,10Z,13Z,16Z)-docosapentaenoylcarnitine + CoA  (cytosol)
   Genes: CPT1A or CPT1B

51. Carnitine O-Palmitoyltransferase, EC 2.3.1.21
   (11Z,14Z)-eicosadienoyl-CoA + L-carnitine <=> CoA + eicosadienoylcarnitine  (cytosol)
   Genes: CPT1A or CPT1B

52. Carnitine O-Palmitoyltransferase, EC 2.3.1.21
   (13Z,16Z)-docosadienoyl-CoA + L-carnitine <=> (13Z,16Z)-docosadienoylcarnitine + CoA + H+  (cytosol)
   Genes: CPT1A or CPT1B

53. Carnitine O-Palmitoyltransferase, EC 2.3.1.21
   10,13,16-docosatrienoyl-CoA + L-carnitine <=> 10,13,16-docosatrienoylcarnitine + CoA  (cytosol)
   Genes: CPT1A or CPT1B

54. HMR_2877, EC 2.3.1.21
   12,15,18,21-tetracosatetraenoyl-CoA + L-carnitine <=> 12,15,18,21-tetracosatetraenoylcarnitine + CoA  (cytosol)
   Genes: CPT1A or CPT1B

55. HMR_3032, EC 2.3.1.21
   CoA + L-octanoylcarnitine <=> L-carnitine + octanoyl-CoA  (cytosol)
   Genes: CPT1A or CPT1B
   Evidence: PMID 1735445, 1988962, 2355017, 6361812, 7892212

Genes: CPT1A, CPT1B

Subsystem: Carnitine shuttle (cytosolic)